One subsystem of Gut microbiome atlas model msp_0428, a genome-scale metabolic model of Bacteroidales bacterium H5 (metagenomic species pangenome msp_0428): 21 reactions.
The model file names no subsystems; reactions are grouped by the subsystem or pathway that their identifiers have in BiGG, VMH, KEGG or MetaCyc, so a group may be only a fragment of its pathway.

1. UDPglucose:NAD+ oxidoreductase, EC 1.1.1.22
   H2O + 2 NAD + UDP-glucose -> 2 NADH + 3 H+ + UDPglucuronate  (cytosol)

2. Xylitol:NADP+ oxidoreductase, EC 1.1.1.21
   NADPH + H+ + Xylose -> NADP + Xylitol  (cytosol)

3. D-Xylose ketol-isomerase, EC 5.3.1.5
   Xylose <-> D-Lyxulose  (cytosol)

4. ATP:D-xylulose 5-phosphotransferase, EC 2.7.1.17
   ATP + D-Lyxulose -> ADP + D-Xylulose5-phosphate  (cytosol)

5. L-ribulose-5-phosphate 4-epimerase, EC 5.1.3.4
   L-ribulose-5-phosphate <-> D-Xylulose5-phosphate  (cytosol)

6. D-Glucuronate ketol-isomerase, EC 5.3.1.12
   Glucuronate <-> D-Fructuronate  (cytosol)

7. ATP:D-ribulose 5-phosphotransferase, EC 2.7.1.16, 2.7.1.47
   ATP + D-Ribulose -> ADP + D-Ribulose5-phosphate  (cytosol)

8. D-Altronate hydro-lyase, EC 4.2.1.7
   D-Altronate -> H2O + 2-keto-3-deoxygluconate  (cytosol)

9. L-Arabitol:NAD+ 1-oxidoreductase, EC 1.1.1.21
   NADH + H+ + L-Arabinose -> NAD + L-Lyxitol  (cytosol)

10. L-Arabitol:NADP+ 1-oxidoreductase, EC 1.1.1.21
   NADPH + H+ + L-Arabinose -> NADP + L-Lyxitol  (cytosol)

11. L-Arabinose ketol-isomerase, EC 5.3.1.4
   L-Arabinose <-> L-Ribulose  (cytosol)

12. ATP:L-ribulose 5-phosphotransferase, EC 2.7.1.16
   ATP + L-Ribulose -> ADP + L-ribulose-5-phosphate  (cytosol)

13. ATP:L-rhamnulose 1-phosphotransferase, EC 2.7.1.5
   ATP + L-Lyxulose <-> ADP + L-Xylulose 1-phosphate  (cytosol)

14. L-Xylulose 1-phosphate lactaldehyde-lyase, EC 4.1.2.19
   L-Xylulose 1-phosphate -> Glycerone-phosphate + Glycolaldehyde  (cytosol)

15. D-Altronate:NAD+ 3-oxidoreductase, EC 1.1.1.58
   NAD + D-Altronate <-> NADH + H+ + D-Tagaturonate  (cytosol)

16. D-Galacturonate ketol-isomerase, EC 5.3.1.12
   D-Galacturonate <-> D-Tagaturonate  (cytosol)

17. 4-(4-Deoxy-alpha-D-gluc-4-enuronosyl)-D-galacturonate lyase, EC 4.2.2.6
   4-(4-Deoxy-alpha-D-gluc-4-enuronosyl)-D-galacturonate -> 2 5-Dehydro-4-deoxy-D-glucuronate  (cytosol)

18. 5-Dehydro-4-deoxy-D-glucuronate ketol-isomerase, EC 5.3.1.17
   5-Dehydro-4-deoxy-D-glucuronate <-> 2,5-Diketo-3-deoxy-D-gluconate  (cytosol)

19. 2-Dehydro-3-deoxy-D-gluconate:NAD+ 5-oxidoreductase, EC 1.1.1.125, 1.1.1.127
   NADH + H+ + 2,5-Diketo-3-deoxy-D-gluconate -> NAD + 2-keto-3-deoxygluconate  (cytosol)

20. D-mannonate hydro-lyase, EC 4.2.1.8
   D-Mannonate -> H2O + 2-keto-3-deoxygluconate  (cytosol)

21. rxn05122, EC 3.2.1.67
   H2O + Digalacturonate -> 2 D-Galacturonate  (cytosol)

Subsystem: Pentose and glucuronate interconversions